Cardiolipin Biosynthesis CL(10:0/14:0/14:0/23:0) (SMP0177434, PW179126)

Organism: Homo sapiens
Category: Metabolic

Reactions among these elements:
1. Dihydroxyacetone phosphate + NADH => Glycerol 3-phosphate + NAD; catalyst: Glycerol-3-phosphate dehydrogenase [NAD(+)], cytoplasmic (GPD1)
2. Decanoyl-CoA + Glycerol 3-phosphate => Coenzyme A + LysoPA(10:0/0:0); catalyst: Glycerol-3-phosphate acyltransferase (GPAM), glycerol-3-phosphate acyltransferase
3. LysoPA(10:0/0:0) + Tetradecanoyl-CoA  => Coenzyme A + PA(10:0/14:0); catalyst: 1-Acyl-sn-glycerol-3-phosphate acyltransferase epsilon

Proteins:
Glycerol-3-phosphate dehydrogenase [NAD(+)], cytoplasmic (GPD1, P21695); 1-Acyl-sn-glycerol-3-phosphate acyltransferase epsilon (AGPAT5, Q9NUQ2); Phosphatidate cytidylyltransferase 2 (CDS2, O95674); CDP-diacylglycerol--glycerol-3-phosphate 3-phosphatidyltransferase, mitochondrial (PGS1, Q32NB8); Phosphatidylglycerophosphatase and protein-tyrosine phosphatase 1 (PTPMT1, Q8WUK0); Cardiolipin synthase (CRLS1, Q9UJA2); Glycerol-3-phosphate acyltransferase

Genes in the diagram:
GPAM

Metabolites:
CDP-DG(10:0/14:0); Coenzyme A; Cytidine monophosphate; Cytidine triphosphate; Decanoyl-CoA; Dihydroxyacetone phosphate; Glycerol 3-phosphate; Hydrogen Ion; LysoPA(10:0/0:0); NAD; NADH; PA(10:0/14:0); PG(16:0/16:0); PGP(10:0/14:0); Phosphate; Pyrophosphate; Tetradecanoyl-CoA ; Water

Summary:
Cardiolipin (CL) is an important component of the inner mitochondrial membrane where it constitutes about 20% of the total lipid composition. It is essential for the optimal function of numerous enzymes that are involved in mitochondrial energy metabolism (Wikipedia). Cardiolipin biosynthesis occurs mainly in the mitochondria, but there also exists an alternative synthesis route for CDP-diacylglycerol that takes place in the endoplasmic reticulum. This second route may supplement this pathway. All membrane-localized enzymes are coloured dark green in the image. First, dihydroxyacetone phosphate (or glycerone phosphate) from glycolysis is used by the cytosolic enzyme glycerol-3-phosphate dehydrogenase [NAD(+)] to synthesize sn-glycerol 3-phosphate. Second, the mitochondrial outer membrane enzyme glycerol-3-phosphate acyltransferase esterifies an acyl-group to the sn-1 position of sn-glycerol 3-phosphate to form 1-acyl-sn-glycerol 3-phosphate (lysophosphatidic acid or LPA). Third, the enzyme 1-acyl-sn-glycerol-3-phosphate acyltransferase converts LPA into phosphatidic acid (PA or 1,2-diacyl-sn-glycerol 3-phosphate) by esterifying an acyl-group to the sn-2 position of the glycerol backbone. PA is then transferred to the inner mitochondrial membrane to continue cardiolipin synthesis. Fourth, magnesium-dependent phosphatidate cytidylyltransferase catalyzes the conversion of PA into CDP-diacylglycerol. Fifth, CDP-diacylglycerol--glycerol-3-phosphate 3-phosphatidyltransferase synthesizes phosphatidylglycerophosphate (PGP). Sixth, phosphatidylglycerophosphatase and protein-tyrosine phosphatase dephosphorylates PGP to form phosphatidylglycerol (PG). Last, cardiolipin synthase catalyzes the synthesis of cardiolipin by transferring a phosphatidyl group from a second CDP-diacylglycerol to PG. It requires a divalent metal cation cofactor.

References:
PMID 16678169, PMID 21173190, PMID 22409430, PMID 18238778, PMID 24549054, PMID 7772607, PMID 14702039, PMID 17974005